Histidine metabolism in Companilactobacillus heilongjiangensis
Subsystem of Lactobacillus heilongjiangensis DSM 28069 (Tjmoutinho/Lactobacillus), a genome-scale metabolic model of Companilactobacillus heilongjiangensis. It holds 3 reactions and 3 genes.
The model file names no subsystems; reactions are grouped by the subsystem or pathway that their identifiers have in BiGG, VMH, KEGG or MetaCyc, so a group may be only a fragment of its pathway.

1. N-Formyl-L-aspartate amidohydrolase, EC 3.5.1.15, 3.5.1.8
   H2O + N-Formyl-L-aspartate <-> L-Aspartate + Formate  (cytosol)
   Genes: 1074467_._3_._peg_._157

2. N-Formimino-L-glutamate formiminohydrolase, EC 3.5.3.8
   L-Glutamate + Formamide -> H2O + N-Formimino-L-glutamate  (cytosol)
   Genes: 1074467_._3_._peg_._769

3. 5-Formiminotetrahydrofolate:L-glutamate N-formiminotransferase, EC 2.1.2.5
   L-Glutamate + 5-Formiminotetrahydrofolate <-> Tetrahydrofolate + N-Formimino-L-glutamate  (cytosol)
   Genes: 1074467_._3_._peg_._708

Genes: 1074467_._3_._peg_._157, 1074467_._3_._peg_._769, 1074467_._3_._peg_._708